Cyanoamino acid metabolism in Bradyrhizobium japonicum USDA 6
Subsystem of Path2Models BMID000000141451, a genome-scale metabolic model of Bradyrhizobium japonicum USDA 6. It holds 6 reactions and 16 genes.
The model assigns no subsystems; reactions are grouped by the KEGG pathway of their KEGG reaction, so a group may be only a fragment of its pathway. Arrows are two-way because the pipeline did not curate directions.

1. 5,10-Methylenetetrahydrofolate:glycine hydroxymethyltransferase (MNXR2619_i), EC 2.1.2.1
   (6R)-5,10-methylenetetrahydrofolate + H2O + glycine <=> L-serine + (6S)-5,6,7,8-tetrahydrofolate  (intracellular)
   Genes: BJ6T_46770 or BJ6T_39840

2. (5-Glutamyl)-peptide:amino-acid 5-glutamyltransferase (MNXR41383_i), EC 2.3.2.2
   H2O + gamma-Glutamyl-beta-cyanoalanine <=> H(+) + 3-cyano-L-alaninate + L-glutamate  (intracellular)
   Genes: BJ6T_05520 or BJ6T_07640 or BJ6T_22590 or BJ6T_33930 or BJ6T_68960 or BJ6T_71150 or BJ6T_74320 or BJ6T_76190 or BJ6T_88500

3. gamma-Glutamyl-beta-aminopropiononitrile amidohydrolase (MNXR59575_i), EC 2.3.2.2
   H2O + gamma-glutamyl-beta-aminopropiononitrile <=> β-aminopropionitrile + L-glutamate  (intracellular)
   Genes: BJ6T_05520 or BJ6T_07640 or BJ6T_22590 or BJ6T_33930 or BJ6T_68960 or BJ6T_71150 or BJ6T_74320 or BJ6T_76190 or BJ6T_88500

4. Formamide amidohydrolase (MNXR2273_i), EC 3.5.1.49
   formamide + H2O <=> NH4(+) + formate  (intracellular)
   Genes: BJ6T_09920

5. L-Asparagine amidohydrolase (MNXR842_i), EC 3.5.1.1, 3.5.1.38, 3.5.5.4
   NH4(+) + L-aspartate(1-) <=> L-asparagine zwitterion + H2O  (intracellular)
   Genes: BJ6T_47370 or BJ6T_36910 or BJ6T_63330 or BJ6T_63460

6. L-aspartate:ammonia ligase (AMP-forming) (MNXR844_i), EC 6.3.1.1, 6.3.5.4
   H(+) + diphosphate(3-) + AMP + L-asparagine zwitterion <=> NH4(+) + ATP + L-aspartate(1-)  (intracellular)
   Genes: BJ6T_36910 or BJ6T_47370 or BJ6T_63330 or BJ6T_63460